AGORA2 Acinetobacter baumannii AB TG2023: Pyrimidine synthesis
Organism: Acinetobacter baumannii AB TG2023
9 reactions and 17 genes.

1. Carbamoyl-Phosphate Synthase (Glutamine-Hydrolysing), EC 6.3.5.5
   2 ATP + L-glutamine + H2O + Bicarbonate => 2 ADP + Carbamoyl phosphate + L-glutamate + 2 H+ + phosphate  (cytosol)
   Genes: 1221276.3.427_4.peg or 1221276.3.428_1.peg
   Rhea 18636; KEGG R00575; MetaNetX MNXR96485

2. aspartate carbamoyltransferase, EC 2.1.3.2
   L-aspartate + Carbamoyl phosphate => N-Carbamoyl-L-aspartate + H+ + phosphate  (cytosol)
   Genes: 1221276.3.2847_5.peg
   Rhea 20016; KEGG R01397; MetaNetX MNXR96080

3. Dihydroorotase, EC 3.5.2.3
   (S)-dihydroorotate + H2O <=> N-Carbamoyl-L-aspartate + H+  (cytosol)
   Genes: 1221276.3.2848_6.peg or 1221276.3.52_6.peg
   Rhea 24299; KEGG R01993; MetaNetX MNXR97428

4. CTP Synthase (Glutamine), EC 6.3.4.2
   ATP + L-glutamine + H2O + UTP => ADP + CTP + L-glutamate + 2 H+ + phosphate  (cytosol)
   Genes: 1221276.3.2753_19.peg
   Rhea 26429; KEGG R00573; MetaNetX MNXR96945

5. dihydoorotic acid dehydrogenase (quinone8), EC 1.3.5.2
   (S)-dihydroorotate + Ubiquinone-8 => Orotate + Ubiquinol-8  (cytosol)
   Genes: 1221276.3.1072_12.peg
   MetaNetX MNXR68704

6. Orotidine-5-phosphate pyrophosphate phosphoribosyltransferase, EC 2.4.2.10
   Orotate + 5-Phospho-alpha-D-ribose 1-diphosphate => Orotidine 5-phosphate + Diphosphate  (cytosol)
   Genes: 1221276.3.1965_13.peg
   MetaNetX MNXR69599

7. Orotidine-5-Phosphate Decarboxylase, EC 4.1.1.23
   H+ + Orotidine 5-phosphate => CO2 + UMP  (cytosol)
   Genes: 1221276.3.1675_14.peg
   Rhea 11599; KEGG R00965; MetaNetX MNXR102190

8. dihydroorotic acid (menaquinone-8), EC 1.3.5.2
   (S)-dihydroorotate + Menaquinone 8 => Menaquinol 8 + Orotate  (cytosol)
   Genes: 1221276.3.1072_12.peg
   MetaNetX MNXR26702

9. yUMP synthetase, EC 4.2.1.70
   alpha-D-Ribose 5-phosphate + uracil <=> H2O + Pseudouridine 5-phosphate  (cytosol)
   Genes: (B773_RS0119275 and (B773_RS0104970 or B773_RS0111710)) or (B773_RS0105085 and B773_RS0106735 and unknown gene and (B773_RS0100205 or B773_RS0113335) and B773_RS0114085 and unknown gene)
   MetaNetX MNXR70083

Genes: 1221276.3.2847_5.peg, 1221276.3.427_4.peg, 1221276.3.428_1.peg, 1221276.3.2753_19.peg, 1221276.3.1072_12.peg, 1221276.3.2848_6.peg, 1221276.3.52_6.peg, 1221276.3.1675_14.peg, 1221276.3.1965_13.peg, B773_RS0119275, B773_RS0104970, B773_RS0111710, B773_RS0105085, B773_RS0106735, B773_RS0100205, B773_RS0113335, B773_RS0114085